Cardiolipin Biosynthesis CL(16:0/i-20:0/22:0/a-25:0) (SMP0283475)

Organism: Mus musculus
Category: Metabolite Pathway / Metabolic

Description
Cardiolipin (CL) is an important component of the inner mitochondrial membrane where it constitutes about 20% of the total lipid composition. It is essential for the optimal function of numerous enzymes that are involved in mitochondrial energy metabolism (Wikipedia). Cardiolipin biosynthesis occurs mainly in the mitochondria, but there also exists an alternative synthesis route for CDP-diacylglycerol that takes place in the endoplasmic reticulum. This second route may supplement this pathway. All membrane-localized enzymes are coloured dark green in the image. First, dihydroxyacetone phosphate (or glycerone phosphate) from glycolysis is used by the cytosolic enzyme glycerol-3-phosphate dehydrogenase [NAD(+)] to synthesize sn-glycerol 3-phosphate. Second, the mitochondrial outer membrane enzyme glycerol-3-phosphate acyltransferase esterifies an acyl-group to the sn-1 position of sn-glycerol 3-phosphate to form 1-acyl-sn-glycerol 3-phosphate (lysophosphatidic acid or LPA). Third, the enzyme 1-acyl-sn-glycerol-3-phosphate acyltransferase converts LPA into phosphatidic acid (PA or 1,2-diacyl-sn-glycerol 3-phosphate) by esterifying an acyl-group to the sn-2 position of the glycerol backbone. PA is then transferred to the inner mitochondrial membrane to continue cardiolipin synthesis. Fourth, magnesium-dependent phosphatidate cytidylyltransferase catalyzes the conversion of PA into CDP-diacylglycerol. Fifth, CDP-diacylglycerol--glycerol-3-phosphate 3-phosphatidyltransferase synthesizes phosphatidylglycerophosphate (PGP). Sixth, phosphatidylglycerophosphatase and protein-tyrosine phosphatase dephosphorylates PGP to form phosphatidylglycerol (PG). Last, cardiolipin synthase catalyzes the synthesis of cardiolipin by transferring a phosphatidyl group from a second CDP-diacylglycerol to PG. It requires a divalent metal cation cofactor.

References
PMID 3027100, PMID 3755721, PMID 3015943, PMID 1721057, PMID 16682971, PMID 16141072